blankName (bioengtaltech/eciYali5-GEM): Propanoate metabolism
Organism: Yarrowia lipolytica CLIB122
3 reactions and 5 genes.

1. 2-methylcitrate synthase
   H2O + oxaloacetate + propionyl-CoA -> H+_p+1 + CoA + 2-methylcitrate  (mitochondrion)
   Genes: YALI0E00638g or YALI0E02684g

2. 2-methylcitrate dehydratase
   2-methylcitrate <-> (2S,3R)-3-hydroxybutane-1,2,3-tricarboxylic acid  (mitochondrion)
   Genes: YALI0F02497g

3. methylisocitrate lyase
   (2S,3R)-3-hydroxybutane-1,2,3-tricarboxylic acid -> pyruvate + succinate  (mitochondrion)
   Genes: YALI0C16885g or YALI0F31999g